One subsystem of 1496.2748.PATRIC.KEGGprot.bhi (csbl/cdifficile_diet_interactions), a genome-scale metabolic model of an organism or community that the file does not name: 8 reactions and 10 genes.
The model file names no subsystems; reactions are grouped by the subsystem or pathway that their identifiers have in BiGG, VMH, KEGG or MetaCyc, so a group may be only a fragment of its pathway.
The model names genes by KEGG entries, such as mzi:HWN40_01995. These are probably homologs, not this organism's own genes.

- Ethyne + H2O + ATP + H+ + Reducedferredoxin <-> Ethylene + ADP + Phosphate + Oxidizedferredoxin in the cytosol. Reduced Ferredoxin:Acetylene Oxidoreductase (Atp-Hydrolysing) (EC 1.18.6.1), encoded by mzi:HWN40_01995 or metf:CFE53_03355.
- cis-3-Chloro-2-propene-1-ol + NAD <-> cis-3-Chloroallyl aldehyde + NADH + H+ in the cytosol. cis-3-Chloro-2-propene-1-ol:NAD+ oxidoreductase (EC 1.1.1.1), encoded by toc:Toce_0214 or pdc:CDIF630_03291 or cdc:CD196_0353 or pfu:PF0075 or cdc:CD196_2753.
- H2O + cis-3-Chloroallyl aldehyde -> cis-3-Chloroacrylic acid + 3 H+ in the cytosol. rxn06890 (EC 1.2.1.3), encoded by cdc:CD196_2070.
- PCE + H+ <-> TCE + Cl- in the cytosol. rxn03790 (EC 1.97.1.8), encoded by shal:SHALO_1495.
- TCE + H+ <-> cis-1,2-Dichloroethene + Cl- in the cytosol. rxn03792 (EC 1.97.1.8), encoded by shal:SHALO_1495.
- H+ + TCE <-> trans-1,2-Dichloroethene + Cl- in the cytosol. rxn03791 (EC 1.97.1.8), encoded by shal:SHALO_1495.
- 2-Chloroethanal + H2O + NAD <-> Chloroacetic acid + NADH + 2 H+ in the cytosol. Chloroacetaldehyde:NAD+ oxidoreductase (EC 1.2.1.-, 1.2.1.3), encoded by cdc:CD196_2070.
- H2O + NAD + Formaldehyde <-> NADH + Formate + 2 H+ in the cytosol. Formaldehyde dehydrogenase (EC 1.2.1.46), encoded by malk:MalAC0309_0109.

Subsystem: Chloroalkane and chloroalkene degradation